1841868.3 (emmamglass/ProbioticsAndWomensHealth): Benzoate degradation
Organism: Provencibacterium massiliense
3 reactions and 2 genes.
The model file names no subsystems; reactions are grouped by the subsystem or pathway that their identifiers have in BiGG, VMH, KEGG or MetaCyc, so a group may be only a fragment of its pathway.
The model names genes by KEGG entries, such as blas:BSY18_3522. These are probably homologs, not this organism's own genes.

1. 2-Hydroxy-4-oxobutane-1,2,4-tricarboxylate 2,3-hydro-lyase (rxn03089_c), EC 4.2.1.83
   4-Carboxy-4-hydroxy-2-oxoadipate ⇌ 4-Oxalomesaconate + H2O  (cytosol)
   Genes: blas:BSY18_3522

2. benzoate 1,2-dioxygenase (rxn03897_c), EC 1.14.12.10
   NADH + O2 + H+ + Benzoate → cis-1,2-dihydroxybenzoate + NAD  (cytosol)
   Genes: rsc:RCFBP_11860

3. rxn03898 (rxn03898_c), EC 1.14.12.10
   NADPH + O2 + H+ + Benzoate → NADP + cis-1,2-dihydroxybenzoate  (cytosol)
   Genes: rsc:RCFBP_11860

Genes: blas:BSY18_3522, rsc:RCFBP_11860